iML1515_RBA (SchubertP/DeleteriousGenes): Reactions with no subsystem (part 1 of 91)
Organism: Escherichia coli str. K-12 substr. MG1655
5462 reactions and 1613 genes.

- Calcium [periplasm] => Calcium [cytosol]. Calcium import (periplasm), no gene assigned.
- 0.000223 10-Formyltetrahydrofolate [cytosol] + 2.6e-05 [2Fe-2S] iron-sulfur cluster [cytosol] + 0.000223 2-Octaprenyl-6-hydroxyphenol [cytosol] + 0.00026 [4Fe-4S] iron-sulfur cluster [cytosol] + 0.513689 L-Alanine [cytosol] + 0.000223 S-Adenosyl-L-methionine [cytosol] + 0.295792 L-Arginine [cytosol] + 0.241055 L-Asparagine [cytosol] + 0.241055 L-Aspartate [cytosol] + 75.5522 ATP [cytosol] + 0.0002 Biotin [cytosol] + 0.005205 Calcium [cytosol] + 0.005205 Chloride [cytosol] + 0.000576 CoA [cytosol] + 2.5e-05 Co2+ [cytosol] + 0.133508 CTP [cytosol] + 0.000709 Copper [cytosol] + 0.09158 L-Cysteine [cytosol] + 0.026166 DATP [cytosol] + 0.027017 DCTP [cytosol] + 0.027017 DGTP [cytosol] + 0.026166 DTTP [cytosol] + 0.000223 FAD [cytosol] + 0.006715 Fe2+ [cytosol] + 0.007808 Iron (Fe3+) [cytosol] + 0.26316 L-Glutamine [cytosol] + 0.26316 L-Glutamate [cytosol] + 0.612638 Glycine [cytosol] + 0.215096 GTP [cytosol] + 70.0288 H2O [cytosol] + 0.094738 L-Histidine [cytosol] + 0.290529 L-Isoleucine [cytosol] + 0.195193 Potassium [cytosol] + 0.019456 KDO(2)-lipid IV(A) [extracellular space] + 0.450531 L-Leucine [cytosol] + 0.343161 L-Lysine [cytosol] + 0.153686 L-Methionine [cytosol] + 0.008675 Magnesium [cytosol] + 0.000223 5,10-Methylenetetrahydrofolate [cytosol] + 0.000691 Manganese [cytosol] + 0.0002 Molybdate [cytosol] + 0.013894 Two disacharide linked murein units, pentapeptide crosslinked tetrapeptide (A2pm->D-ala) (middle of chain) [periplasm] + 0.001831 NAD+ [cytosol] + 0.000447 NADP+ [cytosol] + 0.013013 Ammonium [cytosol] + 0.000323 Nickel [cytosol] + 0.063814 Phosphatidylethanolamine (dihexadecanoyl, n-C16:0) [periplasm] + 0.075214 Phosphatidylethanolamine (dihexadec-9enoyl, n-C16:1) [periplasm] + 0.185265 L-Phenylalanine [cytosol] + 0.000223 Protoheme [cytosol] + 0.221055 L-Proline [cytosol] + 0.000223 Pyridoxal 5'-phosphate [cytosol] + 0.000223 Riboflavin [cytosol] + 0.215792 L-Serine [cytosol] + 0.004338 Sulfate [cytosol] + 9.8e-05 Succinyl-CoA [cytosol] + 0.000223 5,6,7,8-Tetrahydrofolate [cytosol] + 0.000223 Thiamine diphosphate [cytosol] + 0.253687 L-Threonine [cytosol] + 0.056843 L-Tryptophan [cytosol] + 0.137896 L-Tyrosine [cytosol] + 5.5e-05 Undecaprenyl diphosphate [cytosol] + 0.144104 UTP [cytosol] + 0.423162 L-Valine [cytosol] + 0.000341 Zinc [cytosol] + 0.017704 Phosphatidylglycerol (dihexadecanoyl, n-C16:0) [periplasm] => 75.3772 ADP [cytosol] + 75.3772 H+ [cytosol] + 75.3732 Phosphate [cytosol] + 0.773903 Diphosphate [cytosol]. E. coli biomass objective function (iML1515) - core - with 75.37 GAM estimate, no gene assigned.
- 0.000223 10-Formyltetrahydrofolate [cytosol] + 0.000223 2-Demethylmenaquinol 8 [cytosol] + 2.5e-05 [2Fe-2S] iron-sulfur cluster [cytosol] + 0.000248 [4Fe-4S] iron-sulfur cluster [cytosol] + 0.000223 5-Methyltetrahydrofolate [cytosol] + 0.000279 Acetyl-CoA [cytosol] + 0.000223 Adenosylcobalamin [cytosol] + 0.499149 L-Alanine [cytosol] + 0.000223 S-Adenosyl-L-methionine [cytosol] + 0.28742 L-Arginine [cytosol] + 0.234232 L-Asparagine [cytosol] + 0.234232 L-Aspartate [cytosol] + 75.5522 ATP [cytosol] + 2e-06 Biotin [cytosol] + 0.004952 Calcium [cytosol] + 0.000223 Chorismate [cytosol] + 0.004952 Chloride [cytosol] + 0.002944 Cardiolipin (tetrahexadecanoyl, n-C16:0) [periplasm] + 0.00229 Cardiolipin (tetrahexadec-9-enoyl, n-C16:1) [periplasm] + 0.00118 Cardiolipin (tetraoctadec-11-enoyl, n-C18:1) [periplasm] + 0.000168 CoA [cytosol] + 2.4e-05 Co2+ [cytosol] + 0.008151 Core oligosaccharide lipid A [extracellular space] + 0.129799 CTP [cytosol] + 0.000674 Copper [cytosol] + 0.088988 L-Cysteine [cytosol] + 0.024805 DATP [cytosol] + 0.025612 DCTP [cytosol] + 0.025612 DGTP [cytosol] + 0.024805 DTTP [cytosol] + 0.000223 Enterochelin [cytosol] + 0.000223 FAD [cytosol] + 0.006388 Fe2+ [cytosol] + 0.007428 Iron (Fe3+) [cytosol] + 0.255712 L-Glutamine [cytosol] + 0.255712 L-Glutamate [cytosol] + 0.595297 Glycine [cytosol] + 0.154187 Glycogen [cytosol] + 0.000223 Reduced glutathione [cytosol] + 0.209121 GTP [cytosol] + 70.0288 H2O [cytosol] + 0.000223 Heme O [cytosol] + 0.092056 L-Histidine [cytosol] + 0.282306 L-Isoleucine [cytosol] + 0.18569 Potassium [cytosol] + 0.437778 L-Leucine [cytosol] + 3e-06 Lipoate (protein bound) [cytosol] + 0.333448 L-Lysine [cytosol] + 3.1e-05 Malonyl CoA [cytosol] + 0.149336 L-Methionine [cytosol] + 0.008253 Magnesium [cytosol] + 0.000223 5,10-Methylenetetrahydrofolate [cytosol] + 0.000658 Manganese [cytosol] + 7e-06 Molybdate [cytosol] + 7e-06 Molybdopterin cytosine dinucleotide [cytosol] + 7e-06 Molybdopterin guanine dinucleotide [cytosol] + 0.000223 Menaquinol 8 [cytosol] + 0.001345 Two linked disacharide tripeptide murein units (uncrosslinked, middle of chain) [periplasm] + 0.000605 Two disacharide linked murein units, tripeptide crosslinked tetrapeptide (A2pm->D-ala) (middle of chain) [periplasm] + 0.005381 Two linked disacharide tetrapeptide murein units (uncrosslinked, middle of chain) [periplasm] + 0.005448 Two disacharide linked murein units, tetrapeptide corsslinked tetrapeptide (A2pm->D-ala) (middle of chain) [periplasm] + 0.000673 Three disacharide linked murein units (tetrapeptide crosslinked tetrapeptide (A2pm->D-ala) & tetrapeptide corsslinked tetrapeptide (A2pm->D-ala)) (middle of chain) [periplasm] + 0.001787 NAD+ [cytosol] + 4.5e-05 NADH [cytosol] + 0.000112 NADP+ [cytosol] + 0.000335 NADPH [cytosol] + 0.012379 Ammonium [cytosol] + 0.000307 Nickel [cytosol] + 0.044164 Phosphatidylethanolamine (dihexadecanoyl, n-C16:0) [periplasm] + 0.03435 Phosphatidylethanolamine (dihexadec-9enoyl, n-C16:1) [periplasm] + 0.017704 Phosphatidylethanolamine (dioctadec-11-enoyl, n-C18:1) [periplasm] + 0.010599 Phosphatidylglycerol (dihexadecanoyl, n-C16:0) [periplasm] + 0.008244 Phosphatidylglycerol (dihexadec-9-enoyl, n-C16:1) [periplasm] + 0.004249 Phosphatidylglycerol (dioctadec-11-enoyl, n-C18:1) [periplasm] + 0.180021 L-Phenylalanine [cytosol] + 0.000223 Protoheme [cytosol] + 0.214798 L-Proline [cytosol] + 0.03327 Putrescine [cytosol] + 0.000223 Pyridoxal 5'-phosphate [cytosol] + 0.000223 Ubiquinol-8 [cytosol] + 0.000223 Riboflavin [cytosol] + 0.209684 L-Serine [cytosol] + 0.000223 Siroheme [cytosol] + 0.004126 Sulfate [cytosol] + 0.006744 Spermidine [cytosol] + 9.8e-05 Succinyl-CoA [cytosol] + 0.000223 5,6,7,8-Tetrahydrofolate [cytosol] + 0.000223 Thiamine diphosphate [cytosol] + 0.246506 L-Threonine [cytosol] + 0.055234 L-Tryptophan [cytosol] + 0.133993 L-Tyrosine [cytosol] + 5.5e-05 Undecaprenyl diphosphate [cytosol] + 0.140101 UTP [cytosol] + 0.411184 L-Valine [cytosol] + 0.000324 Zinc [cytosol] => 75.3772 ADP [cytosol] + 75.3772 H+ [cytosol] + 75.3732 Phosphate [cytosol] + 0.749831 Diphosphate [cytosol]. E. coli biomass objective function (iML1515) - WT - with 75.37 GAM estimate, no gene assigned.
- 0.001 N-Formylmethionyl-tRNA [cytosol] + 0.743 GTP [cytosol] + 2.6 H2O [cytosol] + 0.025 L-Alanyl-tRNA(Ala) [cytosol] + 0.001 L-Cysteinyl-tRNA(Cys) [cytosol] + 0.028 L-Aspartyl-tRNA(Asp) [cytosol] + 0.015 L-Glutamyl-tRNA(Glu) [cytosol] + 0.015 L-Phenylalanyl-tRNA(Phe) [cytosol] + 0.042 Glycyl-tRNA(Gly) [cytosol] + 0.007 L-Histidyl-tRNA(His) [cytosol] + 0.017 L-Isoleucyl-tRNA(Ile) [cytosol] + 0.02 L-Lysine-tRNA (Lys) [cytosol] + 0.037 L-Leucyl-tRNA(Leu) [cytosol] + 0.007 L-Methionyl-tRNA (Met) [cytosol] + 0.016 L-Asparaginyl-tRNA(Asn) [cytosol] + 0.022 L-Prolyl-tRNA(Pro) [cytosol] + 0.017 L-Glutaminyl-tRNA(Gln) [cytosol] + 0.02 L-Arginyl-tRNA(Arg) [cytosol] + 0.022 L-Seryl-tRNA(Ser) [cytosol] + 0.014 L-Threonyl-tRNA(Thr) [cytosol] + 0.024 L-Valyl-tRNA(Val) [cytosol] + 0.012 L-Tryptophanyl-tRNA(Trp) [cytosol] + 0.01 L-Tyrosyl-tRNA(Tyr) [cytosol] + 0.002 Calcium [cytosol] + 0.001 pyrroloquinoline quinone(3−) [periplasm] + 1.855 ATP [cytosol] => 0.008 TRNA(Met) [cytosol] + 0.001 L-Methionine [cytosol] + 0.001 Formate [cytosol] + 0.743 GDP [cytosol] + 2.598 Phosphate [cytosol] + 2.97 H+ [cytosol] + 0.025 TRNA(Ala) [cytosol] + 0.001 TRNA(Cys) [cytosol] + 0.028 TRNA(Asp) [cytosol] + 0.015 TRNA (Glu) [cytosol] + 0.015 TRNA(Phe) [cytosol] + 0.042 TRNA(Gly) [cytosol] + 0.007 TRNA(His) [cytosol] + 0.017 TRNA(Ile) [cytosol] + 0.02 TRNA(Lys) [cytosol] + 0.037 TRNA(Leu) [cytosol] + 0.016 TRNA Asn C10H17O10PR2 [cytosol] + 0.022 TRNA(Pro) [cytosol] + 0.017 TRNA(Gln) [cytosol] + 0.02 TRNA(Arg) [cytosol] + 0.022 TRNA(Ser) [cytosol] + 0.014 TRNA(Thr) [cytosol] + 0.024 TRNA(Val) [cytosol] + 0.012 TRNA(Trp) [cytosol] + 0.01 TRNA(Tyr) [cytosol] + 0.371 capacity pm_translation [cytosol] + 1.855 ADP [cytosol] + 0.0371 capacity pm_folding [cytosol] + 0.371 capacity pm_secretion [cytosol] + macromolecule b0837 (P75804) [inner membrane]. production reaction for b0837 (µmol), no gene assigned.
- 0.2 macromolecule b0015 (P08622) [cytosol] + 5 macromolecule b0014 (P0A6Y8) [cytosol] + 7 macromolecule b4143 (P0A6F5) [cytosol] + 7 macromolecule b4142 (P0A6F9) [cytosol] + 2 macromolecule b2614 (P09372) [cytosol] + 6.5 macromolecule b0436 (P0A850) [cytosol] + 40.3428 capacity pm_folding [cytosol] => 10.9822 compartment density for c [cytosol] + 10.9822 compartment density for cell [cell]. pm_folding concentration, encoded by dnaJ and dnaK and groL and groS and grpE and tig.
- 6.164 compartment density for cell [cell] + 5.2742 compartment density for c [cytosol] + 0.53889 compartment density for im [inner membrane] + 0.0837729 compartment density for p [periplasm] + 0.310597 compartment density for om [outer membrane] =>. max compartment density target (mmol AA), no gene assigned.
- macromolecule b0407 (P0ADZ7) [inner membrane] + macromolecule b0408 (P0AG90) [inner membrane] + macromolecule b0409 (P0AG93) [inner membrane] + macromolecule b3175 (P0AG99) [inner membrane] + macromolecule b3300 (P0AGA2) [inner membrane] + macromolecule b3705 (P25714) [inner membrane] + macromolecule b3981 (P0AG96) [inner membrane] + 154.8 capacity pm_secretion [cytosol] => 2.276 compartment density for im [inner membrane] + 2.276 compartment density for cell [cell]. pm_secretion concentration, encoded by yajC and secD and secF and secG and secY and yidC and secE.
- macromolecule b0023 (P0A7U7) [cytosol] + macromolecule b0169 (P0A7V0) [cytosol] + macromolecule b0170 (P0A6P1) [cytosol] + 0.25 macromolecule b0884 (P69222) [cytosol] + macromolecule b0911 (P0AG67) [cytosol] + macromolecule b1089 (P0A7N4) [cytosol] + 0.02 macromolecule b1211 (P0A7I0) [cytosol] + macromolecule b1480 (P68191) [cytosol] + macromolecule b1716 (P0A7L3) [cytosol] + macromolecule b1717 (P0A7Q1) [cytosol] + 0.4 macromolecule b1718 (P0A707) [cytosol] + macromolecule b2185 (P68919) [cytosol] + macromolecule b2606 (P0A7K6) [cytosol] + macromolecule b2609 (P0A7T3) [cytosol] + 0.1 macromolecule b2891 (P07012) [cytosol] + macromolecule b3065 (P68679) [cytosol] + macromolecule b3165 (P0ADZ4) [cytosol] + 0.15 macromolecule b3168 (P0A705) [cytosol] + macromolecule b3185 (P0A7L8) [cytosol] + macromolecule b3186 (P0AG48) [cytosol] + macromolecule b3230 (P0A7X3) [cytosol] + macromolecule b3231 (P0AA10) [cytosol] + macromolecule b3294 (P0AG44) [cytosol] + macromolecule b3296 (P0A7V8) [cytosol] + macromolecule b3297 (P0A7R9) [cytosol] + macromolecule b3298 (P0A7S9) [cytosol] + macromolecule b3299 (P0A7Q6) [cytosol] + macromolecule b3301 (P02413) [cytosol] + macromolecule b3302 (P0AG51) [cytosol] + macromolecule b3303 (P0A7W1) [cytosol] + macromolecule b3304 (P0C018) [cytosol] + macromolecule b3305 (P0AG55) [cytosol] + macromolecule b3306 (P0A7W7) [cytosol] + macromolecule b3307 (P0AG59) [cytosol] + macromolecule b3308 (P62399) [cytosol] + macromolecule b3309 (P60624) [cytosol] + macromolecule b3310 (P0ADY3) [cytosol] + macromolecule b3311 (P0AG63) [cytosol] + macromolecule b3312 (P0A7M6) [cytosol] + macromolecule b3313 (P0ADY7) [cytosol] + macromolecule b3314 (P0A7V3) [cytosol] + macromolecule b3315 (P61175) [cytosol] + macromolecule b3316 (P0A7U3) [cytosol] + macromolecule b3317 (P60422) [cytosol] + macromolecule b3318 (P0ADZ0) [cytosol] + macromolecule b3319 (P60723) [cytosol] + macromolecule b3320 (P60438) [cytosol] + macromolecule b3321 (P0A7R5) [cytosol] + 14 macromolecule b3339 (P0CE47) [cytosol] + 2.2 macromolecule b3340 (P0A6M8) [cytosol] + macromolecule b3341 (P02359) [cytosol] + macromolecule b3342 (P0A7S3) [cytosol] + macromolecule b3636 (P0A7N9) [cytosol] + macromolecule b3637 (P0A7M2) [cytosol] + macromolecule b3703 (P0A7P5) [cytosol] + macromolecule b3936 (P0A7M9) [cytosol] + macromolecule b3983 (P0A7J7) [cytosol] + macromolecule b3984 (P0A7L0) [cytosol] + macromolecule b3985 (P0A7J3) [cytosol] + 4 macromolecule b3986 (P0A7K2) [cytosol] + 0.8 macromolecule b4147 (P0A6N4) [cytosol] + macromolecule b4200 (P02358) [cytosol] + macromolecule b4202 (P0A7T7) [cytosol] + macromolecule b4203 (P0A7R1) [cytosol] + macromolecule rRNA_16S [cytosol] + macromolecule rRNA_23S [cytosol] + macromolecule rRNA_5S [cytosol] + 0.002 GTP [cytosol] + 0.002 H2O [cytosol] + 66.2432 capacity pm_translation [cytosol] => 0.002 GDP [cytosol] + 0.002 Phosphate [cytosol] + 0.002 H+ [cytosol] + 28.3735 compartment density for c [cytosol] + 28.3735 compartment density for cell [cell]. pm_translation concentration, encoded by rpsT and rpsB and tsf and infA and rpsA and rpmF and prfA and sra and rplT and rpmI and infC and rplY and rplS and rpsP and prfB and rpsU and rpsO and infB and rpmA and rplU and rpsI and rplM and rplQ and rpsD and rpsK and rpsM and rpmJ and rplO and rpmD and rpsE and rplR and rplF and rpsH and rpsN and rplE and rplX and rplN and rpsQ and rpmC and rplP and rpsC and rplV and rpsS and rplB and rplW and rplD and rplC and rpsJ and tufA and fusA and rpsG and rpsL and rpmG and rpmB and rpmH and rpmE and rplK and rplA and rplJ and rplL and efp and rpsF and rpsR and rplI.
- macromolecule b0837 (P75804) [inner membrane] + 15.84 fwd efficiency GLCDpp_iso2_enzyme [cytosol] => 0.371 compartment density for im [inner membrane] + 0.371 compartment density for cell [cell]. GLCDpp_iso2_enzyme concentration (µmol), encoded by yliI.
- L-Methionine + TRNA(Met) + ATP => L-Methionyl-tRNA (Met) + AMP + Diphosphate + fwd efficiency METTRS_enzyme in the cytosol. Methionyl-tRNA synthetase (EC 6.1.1.10), encoded by metG.
- macromolecule b2114 (P00959) [cytosol] + 19.8 fwd efficiency METTRS_enzyme [cytosol] => 0.677 compartment density for c [cytosol] + 0.677 compartment density for cell [cell]. METTRS_enzyme concentration (µmol), encoded by metG.
- 10-Formyltetrahydrofolate + L-Methionyl-tRNA (Met) => N-Formylmethionyl-tRNA + H+ + 5,6,7,8-Tetrahydrofolate + fwd efficiency FMETTRS_enzyme in the cytosol. Methionyl-tRNA formyltransferase (EC 2.1.2.9), encoded by fmt.
- macromolecule b3288 (P23882) [cytosol] + 19.8 fwd efficiency FMETTRS_enzyme [cytosol] => 0.315 compartment density for c [cytosol] + 0.315 compartment density for cell [cell]. FMETTRS_enzyme concentration (µmol), encoded by fmt.
- 0.001 N-Formylmethionyl-tRNA + 1.641 GTP + 2.463 H2O + 0.091 L-Alanyl-tRNA(Ala) + 0.012 L-Cysteinyl-tRNA(Cys) + 0.044 L-Aspartyl-tRNA(Asp) + 0.053 L-Glutamyl-tRNA(Glu) + 0.03 L-Phenylalanyl-tRNA(Phe) + 0.063 Glycyl-tRNA(Gly) + 0.014 L-Histidyl-tRNA(His) + 0.046 L-Isoleucyl-tRNA(Ile) + 0.034 L-Lysine-tRNA (Lys) + 0.089 L-Leucyl-tRNA(Leu) + 0.023 L-Methionyl-tRNA (Met) + 0.038 L-Asparaginyl-tRNA(Asn) + 0.029 L-Prolyl-tRNA(Pro) + 0.03 L-Glutaminyl-tRNA(Gln) + 0.046 L-Arginyl-tRNA(Arg) + 0.051 L-Seryl-tRNA(Ser) + 0.034 L-Threonyl-tRNA(Thr) + 0.069 L-Valyl-tRNA(Val) + 0.004 L-Tryptophanyl-tRNA(Trp) + 0.02 L-Tyrosyl-tRNA(Tyr) + 0.001 Potassium + 0.82 ATP => 0.024 TRNA(Met) + 0.001 L-Methionine + 0.001 Formate + 1.641 GDP + 2.461 Phosphate + 3.282 H+ + 0.091 TRNA(Ala) + 0.012 TRNA(Cys) + 0.044 TRNA(Asp) + 0.053 TRNA (Glu) + 0.03 TRNA(Phe) + 0.063 TRNA(Gly) + 0.014 TRNA(His) + 0.046 TRNA(Ile) + 0.034 TRNA(Lys) + 0.089 TRNA(Leu) + 0.038 TRNA Asn C10H17O10PR2 + 0.029 TRNA(Pro) + 0.03 TRNA(Gln) + 0.046 TRNA(Arg) + 0.051 TRNA(Ser) + 0.034 TRNA(Thr) + 0.069 TRNA(Val) + 0.004 TRNA(Trp) + 0.02 TRNA(Tyr) + 0.82 capacity pm_translation + 0.82 ADP + 0.082 capacity pm_folding + macromolecule b0002 (P00561) in the cytosol. production reaction for b0002 (µmol), no gene assigned.
- 4 macromolecule b0002 (P00561) [cytosol] + 120.735 fwd efficiency HSDy_iso1_enzyme [cytosol] + 185.069 rev efficiency HSDy_iso1_enzyme [cytosol] => 3.28 compartment density for c [cytosol] + 3.28 compartment density for cell [cell]. HSDy_iso1_enzyme concentration (µmol), encoded by thrA.
- 4 macromolecule b0002 (P00561) [cytosol] + 185.069 fwd efficiency ASPK_iso1_enzyme [cytosol] + 64.1003 rev efficiency ASPK_iso1_enzyme [cytosol] => 3.28 compartment density for c [cytosol] + 3.28 compartment density for cell [cell]. ASPK_iso1_enzyme concentration (µmol), encoded by thrA.
- L-Alanine + TRNA(Ala) + ATP => L-Alanyl-tRNA(Ala) + AMP + Diphosphate + fwd efficiency ALATRS_enzyme in the cytosol. Alanyl-tRNA synthetase (EC 6.1.1.7), encoded by alaS.
- macromolecule b2697 (P00957) [cytosol] + 19.8 fwd efficiency ALATRS_enzyme [cytosol] => 0.876 compartment density for c [cytosol] + 0.876 compartment density for cell [cell]. ALATRS_enzyme concentration (µmol), encoded by alaS.
- 0.001 N-Formylmethionyl-tRNA + 0.621 GTP + 0.933 H2O + 0.037 L-Alanyl-tRNA(Ala) + 0.009 L-Cysteinyl-tRNA(Cys) + 0.013 L-Aspartyl-tRNA(Asp) + 0.021 L-Glutamyl-tRNA(Glu) + 0.01 L-Phenylalanyl-tRNA(Phe) + 0.027 Glycyl-tRNA(Gly) + 0.006 L-Histidyl-tRNA(His) + 0.016 L-Isoleucyl-tRNA(Ile) + 0.01 L-Lysine-tRNA (Lys) + 0.031 L-Leucyl-tRNA(Leu) + 0.01 L-Methionyl-tRNA (Met) + 0.012 L-Asparaginyl-tRNA(Asn) + 0.016 L-Prolyl-tRNA(Pro) + 0.014 L-Glutaminyl-tRNA(Gln) + 0.017 L-Arginyl-tRNA(Arg) + 0.017 L-Seryl-tRNA(Ser) + 0.009 L-Threonyl-tRNA(Thr) + 0.023 L-Valyl-tRNA(Val) + 0.004 L-Tryptophanyl-tRNA(Trp) + 0.008 L-Tyrosyl-tRNA(Tyr) + 0.31 ATP => 0.011 TRNA(Met) + 0.001 L-Methionine + 0.001 Formate + 0.621 GDP + 0.931 Phosphate + 1.242 H+ + 0.037 TRNA(Ala) + 0.009 TRNA(Cys) + 0.013 TRNA(Asp) + 0.021 TRNA (Glu) + 0.01 TRNA(Phe) + 0.027 TRNA(Gly) + 0.006 TRNA(His) + 0.016 TRNA(Ile) + 0.01 TRNA(Lys) + 0.031 TRNA(Leu) + 0.012 TRNA Asn C10H17O10PR2 + 0.016 TRNA(Pro) + 0.014 TRNA(Gln) + 0.017 TRNA(Arg) + 0.017 TRNA(Ser) + 0.009 TRNA(Thr) + 0.023 TRNA(Val) + 0.004 TRNA(Trp) + 0.008 TRNA(Tyr) + 0.31 capacity pm_translation + 0.31 ADP + 0.031 capacity pm_folding + macromolecule b0003 (P00547) in the cytosol. production reaction for b0003 (µmol), no gene assigned.
- 2 macromolecule b0003 (P00547) [cytosol] + 12.8938 fwd efficiency 4HTHRK_enzyme [cytosol] => 0.62 compartment density for c [cytosol] + 0.62 compartment density for cell [cell]. 4HTHRK_enzyme concentration (µmol), encoded by thrB.
- 2 macromolecule b0003 (P00547) [cytosol] + 273.603 fwd efficiency HSK_enzyme [cytosol] => 0.62 compartment density for c [cytosol] + 0.62 compartment density for cell [cell]. HSK_enzyme concentration (µmol), encoded by thrB.
- L-Arginine + TRNA(Arg) + ATP => L-Arginyl-tRNA(Arg) + AMP + Diphosphate + fwd efficiency ARGTRS_enzyme in the cytosol. Arginyl-tRNA synthetase (EC 6.1.1.19), encoded by argS.
- macromolecule b1876 (P11875) [cytosol] + 19.8 fwd efficiency ARGTRS_enzyme [cytosol] => 0.577 compartment density for c [cytosol] + 0.577 compartment density for cell [cell]. ARGTRS_enzyme concentration (µmol), encoded by argS.
- 0.001 N-Formylmethionyl-tRNA + 0.857 GTP + 1.287 H2O + 0.047 L-Alanyl-tRNA(Ala) + 0.004 L-Cysteinyl-tRNA(Cys) + 0.024 L-Aspartyl-tRNA(Asp) + 0.029 L-Glutamyl-tRNA(Glu) + 0.024 L-Phenylalanyl-tRNA(Phe) + 0.028 Glycyl-tRNA(Gly) + 0.01 L-Histidyl-tRNA(His) + 0.017 L-Isoleucyl-tRNA(Ile) + 0.022 L-Lysine-tRNA (Lys) + 0.054 L-Leucyl-tRNA(Leu) + 0.008 L-Methionyl-tRNA (Met) + 0.019 L-Asparaginyl-tRNA(Asn) + 0.023 L-Prolyl-tRNA(Pro) + 0.021 L-Glutaminyl-tRNA(Gln) + 0.017 L-Arginyl-tRNA(Arg) + 0.019 L-Seryl-tRNA(Ser) + 0.023 L-Threonyl-tRNA(Thr) + 0.027 L-Valyl-tRNA(Val) + 0.003 L-Tryptophanyl-tRNA(Trp) + 0.009 L-Tyrosyl-tRNA(Tyr) + 0.001 Pyridoxal 5'-phosphate + 0.428 ATP => 0.009 TRNA(Met) + 0.001 L-Methionine + 0.001 Formate + 0.857 GDP + 1.285 Phosphate + 1.714 H+ + 0.047 TRNA(Ala) + 0.004 TRNA(Cys) + 0.024 TRNA(Asp) + 0.029 TRNA (Glu) + 0.024 TRNA(Phe) + 0.028 TRNA(Gly) + 0.01 TRNA(His) + 0.017 TRNA(Ile) + 0.022 TRNA(Lys) + 0.054 TRNA(Leu) + 0.019 TRNA Asn C10H17O10PR2 + 0.023 TRNA(Pro) + 0.021 TRNA(Gln) + 0.017 TRNA(Arg) + 0.019 TRNA(Ser) + 0.023 TRNA(Thr) + 0.027 TRNA(Val) + 0.003 TRNA(Trp) + 0.009 TRNA(Tyr) + 0.428 capacity pm_translation + 0.428 ADP + 0.0428 capacity pm_folding + macromolecule b0004 (P00934) in the cytosol. production reaction for b0004 (µmol), no gene assigned.
- macromolecule b0004 (P00934) [cytosol] + 5.56233 fwd efficiency THRS_enzyme [cytosol] => 0.428 compartment density for c [cytosol] + 0.428 compartment density for cell [cell]. THRS_enzyme concentration (µmol), encoded by thrC.
- L-Asparagine + TRNA Asn C10H17O10PR2 + ATP => L-Asparaginyl-tRNA(Asn) + AMP + Diphosphate + fwd efficiency ASNTRS_enzyme in the cytosol. Asparaginyl-tRNA synthetase (EC 6.1.1.22), encoded by asnS.
- macromolecule b0930 (P0A8M0) [cytosol] + 19.8 fwd efficiency ASNTRS_enzyme [cytosol] => 0.466 compartment density for c [cytosol] + 0.466 compartment density for cell [cell]. ASNTRS_enzyme concentration (µmol), encoded by asnS.
- 0.001 N-Formylmethionyl-tRNA [cytosol] + 0.953 GTP [cytosol] + 1.431 H2O [cytosol] + 0.056 L-Alanyl-tRNA(Ala) [cytosol] + 0.008 L-Cysteinyl-tRNA(Cys) [cytosol] + 0.011 L-Aspartyl-tRNA(Asp) [cytosol] + 0.009 L-Glutamyl-tRNA(Glu) [cytosol] + 0.034 L-Phenylalanyl-tRNA(Phe) [cytosol] + 0.045 Glycyl-tRNA(Gly) [cytosol] + 0.005 L-Histidyl-tRNA(His) [cytosol] + 0.039 L-Isoleucyl-tRNA(Ile) [cytosol] + 0.006 L-Lysine-tRNA (Lys) [cytosol] + 0.053 L-Leucyl-tRNA(Leu) [cytosol] + 0.02 L-Methionyl-tRNA (Met) [cytosol] + 0.016 L-Asparaginyl-tRNA(Asn) [cytosol] + 0.021 L-Prolyl-tRNA(Pro) [cytosol] + 0.02 L-Glutaminyl-tRNA(Gln) [cytosol] + 0.02 L-Arginyl-tRNA(Arg) [cytosol] + 0.031 L-Seryl-tRNA(Ser) [cytosol] + 0.024 L-Threonyl-tRNA(Thr) [cytosol] + 0.033 L-Valyl-tRNA(Val) [cytosol] + 0.014 L-Tryptophanyl-tRNA(Trp) [cytosol] + 0.011 L-Tyrosyl-tRNA(Tyr) [cytosol] + 0.476 ATP [cytosol] => 0.021 TRNA(Met) [cytosol] + 0.001 L-Methionine [cytosol] + 0.001 Formate [cytosol] + 0.953 GDP [cytosol] + 1.429 Phosphate [cytosol] + 1.906 H+ [cytosol] + 0.056 TRNA(Ala) [cytosol] + 0.008 TRNA(Cys) [cytosol] + 0.011 TRNA(Asp) [cytosol] + 0.009 TRNA (Glu) [cytosol] + 0.034 TRNA(Phe) [cytosol] + 0.045 TRNA(Gly) [cytosol] + 0.005 TRNA(His) [cytosol] + 0.039 TRNA(Ile) [cytosol] + 0.006 TRNA(Lys) [cytosol] + 0.053 TRNA(Leu) [cytosol] + 0.016 TRNA Asn C10H17O10PR2 [cytosol] + 0.021 TRNA(Pro) [cytosol] + 0.02 TRNA(Gln) [cytosol] + 0.02 TRNA(Arg) [cytosol] + 0.031 TRNA(Ser) [cytosol] + 0.024 TRNA(Thr) [cytosol] + 0.033 TRNA(Val) [cytosol] + 0.014 TRNA(Trp) [cytosol] + 0.011 TRNA(Tyr) [cytosol] + 0.476 capacity pm_translation [cytosol] + 0.476 ADP [cytosol] + 0.0476 capacity pm_folding [cytosol] + macromolecule b0007 (P30143) [inner membrane]. production reaction for b0007 (µmol), no gene assigned.
- macromolecule b0007 (P30143) [inner membrane] + 15.84 fwd efficiency GLYt4pp_enzyme [cytosol] => 0.476 compartment density for im [inner membrane] + 0.476 compartment density for cell [cell]. GLYt4pp_enzyme concentration (µmol), encoded by yaaJ.
- macromolecule b0007 (P30143) [inner membrane] + 15.84 fwd efficiency ALAt4pp_enzyme [cytosol] => 0.476 compartment density for im [inner membrane] + 0.476 compartment density for cell [cell]. ALAt4pp_enzyme concentration (µmol), encoded by yaaJ.
- L-Aspartate + TRNA(Asp) + ATP => L-Aspartyl-tRNA(Asp) + AMP + Diphosphate + fwd efficiency ASPTRS_enzyme in the cytosol. Aspartyl-tRNA synthetase (EC 6.1.1.12, 6.1.1.23), encoded by aspS.
- macromolecule b1866 (P21889) [cytosol] + 19.8 fwd efficiency ASPTRS_enzyme [cytosol] => 0.59 compartment density for c [cytosol] + 0.59 compartment density for cell [cell]. ASPTRS_enzyme concentration (µmol), encoded by aspS.
- 0.001 N-Formylmethionyl-tRNA + 0.635 GTP + 0.954 H2O + 0.039 L-Alanyl-tRNA(Ala) + 0.003 L-Cysteinyl-tRNA(Cys) + 0.021 L-Aspartyl-tRNA(Asp) + 0.025 L-Glutamyl-tRNA(Glu) + 0.007 L-Phenylalanyl-tRNA(Phe) + 0.017 Glycyl-tRNA(Gly) + 0.002 L-Histidyl-tRNA(His) + 0.026 L-Isoleucyl-tRNA(Ile) + 0.022 L-Lysine-tRNA (Lys) + 0.033 L-Leucyl-tRNA(Leu) + 0.005 L-Methionyl-tRNA (Met) + 0.011 L-Asparaginyl-tRNA(Asn) + 0.01 L-Prolyl-tRNA(Pro) + 0.015 L-Glutaminyl-tRNA(Gln) + 0.016 L-Arginyl-tRNA(Arg) + 0.016 L-Seryl-tRNA(Ser) + 0.017 L-Threonyl-tRNA(Thr) + 0.016 L-Valyl-tRNA(Val) + 0.004 L-Tryptophanyl-tRNA(Trp) + 0.012 L-Tyrosyl-tRNA(Tyr) + 0.317 ATP => 0.006 TRNA(Met) + 0.001 L-Methionine + 0.001 Formate + 0.635 GDP + 0.952 Phosphate + 1.27 H+ + 0.039 TRNA(Ala) + 0.003 TRNA(Cys) + 0.021 TRNA(Asp) + 0.025 TRNA (Glu) + 0.007 TRNA(Phe) + 0.017 TRNA(Gly) + 0.002 TRNA(His) + 0.026 TRNA(Ile) + 0.022 TRNA(Lys) + 0.033 TRNA(Leu) + 0.011 TRNA Asn C10H17O10PR2 + 0.01 TRNA(Pro) + 0.015 TRNA(Gln) + 0.016 TRNA(Arg) + 0.016 TRNA(Ser) + 0.017 TRNA(Thr) + 0.016 TRNA(Val) + 0.004 TRNA(Trp) + 0.012 TRNA(Tyr) + 0.317 capacity pm_translation + 0.317 ADP + 0.0317 capacity pm_folding + macromolecule b0008 (P0A870) in the cytosol. production reaction for b0008 (µmol), no gene assigned.
- 2 macromolecule b0008 (P0A870) [cytosol] + 40.5821 fwd efficiency TALA_iso1_enzyme [cytosol] + 40.5821 rev efficiency TALA_iso1_enzyme [cytosol] => 0.634 compartment density for c [cytosol] + 0.634 compartment density for cell [cell]. TALA_iso1_enzyme concentration (µmol), encoded by talB.
- L-Cysteine + TRNA(Cys) + ATP => L-Cysteinyl-tRNA(Cys) + AMP + Diphosphate + fwd efficiency CYSTRS_enzyme in the cytosol. Cysteinyl-tRNA synthetase (EC 6.1.1.15, 6.1.1.16), encoded by cysS.
- macromolecule b0526 (P21888) [cytosol] + 19.8 fwd efficiency CYSTRS_enzyme [cytosol] => 0.461 compartment density for c [cytosol] + 0.461 compartment density for cell [cell]. CYSTRS_enzyme concentration (µmol), encoded by cysS.
- 0.001 N-Formylmethionyl-tRNA + 0.391 GTP + 0.588 H2O + 0.016 L-Alanyl-tRNA(Ala) + 0.003 L-Cysteinyl-tRNA(Cys) + 0.009 L-Aspartyl-tRNA(Asp) + 0.017 L-Glutamyl-tRNA(Glu) + 0.005 L-Phenylalanyl-tRNA(Phe) + 0.014 Glycyl-tRNA(Gly) + 0.003 L-Histidyl-tRNA(His) + 0.013 L-Isoleucyl-tRNA(Ile) + 0.006 L-Lysine-tRNA (Lys) + 0.02 L-Leucyl-tRNA(Leu) + 0.004 L-Methionyl-tRNA (Met) + 0.003 L-Asparaginyl-tRNA(Asn) + 0.013 L-Prolyl-tRNA(Pro) + 0.009 L-Glutaminyl-tRNA(Gln) + 0.012 L-Arginyl-tRNA(Arg) + 0.012 L-Seryl-tRNA(Ser) + 0.014 L-Threonyl-tRNA(Thr) + 0.018 L-Valyl-tRNA(Val) + 0.001 L-Tryptophanyl-tRNA(Trp) + 0.003 L-Tyrosyl-tRNA(Tyr) + 0.195 ATP => 0.005 TRNA(Met) + 0.001 L-Methionine + 0.001 Formate + 0.391 GDP + 0.586 Phosphate + 0.782 H+ + 0.016 TRNA(Ala) + 0.003 TRNA(Cys) + 0.009 TRNA(Asp) + 0.017 TRNA (Glu) + 0.005 TRNA(Phe) + 0.014 TRNA(Gly) + 0.003 TRNA(His) + 0.013 TRNA(Ile) + 0.006 TRNA(Lys) + 0.02 TRNA(Leu) + 0.003 TRNA Asn C10H17O10PR2 + 0.013 TRNA(Pro) + 0.009 TRNA(Gln) + 0.012 TRNA(Arg) + 0.012 TRNA(Ser) + 0.014 TRNA(Thr) + 0.018 TRNA(Val) + 0.001 TRNA(Trp) + 0.003 TRNA(Tyr) + 0.195 capacity pm_translation + 0.195 ADP + 0.0195 capacity pm_folding + macromolecule b0009 (P0AF03) in the cytosol. production reaction for b0009 (µmol), no gene assigned.
- 3 macromolecule b0009 (P0AF03) [cytosol] + 3.564 fwd efficiency MPTAT_enzyme [cytosol] => 0.585 compartment density for c [cytosol] + 0.585 compartment density for cell [cell]. MPTAT_enzyme concentration (µmol), encoded by mog.
- L-Glutamine + TRNA(Gln) + ATP => L-Glutaminyl-tRNA(Gln) + AMP + Diphosphate + fwd efficiency GLNTRS_enzyme in the cytosol. Glutaminyl-tRNA synthetase (EC 6.1.1.18), encoded by glnS.
- macromolecule b0680 (P00962) [cytosol] + 19.8 fwd efficiency GLNTRS_enzyme [cytosol] => 0.554 compartment density for c [cytosol] + 0.554 compartment density for cell [cell]. GLNTRS_enzyme concentration (µmol), encoded by glnS.
- 0.001 N-Formylmethionyl-tRNA [cytosol] + 0.377 GTP [cytosol] + 0.567 H2O [cytosol] + 0.02 L-Alanyl-tRNA(Ala) [cytosol] + 0.001 L-Cysteinyl-tRNA(Cys) [cytosol] + 0.002 L-Aspartyl-tRNA(Asp) [cytosol] + 0.004 L-Glutamyl-tRNA(Glu) [cytosol] + 0.018 L-Phenylalanyl-tRNA(Phe) [cytosol] + 0.027 Glycyl-tRNA(Gly) [cytosol] + 0.003 L-Histidyl-tRNA(His) [cytosol] + 0.015 L-Isoleucyl-tRNA(Ile) [cytosol] + 0.005 L-Lysine-tRNA (Lys) [cytosol] + 0.031 L-Leucyl-tRNA(Leu) [cytosol] + 0.007 L-Methionyl-tRNA (Met) [cytosol] + 0.009 L-Asparaginyl-tRNA(Asn) [cytosol] + 0.005 L-Prolyl-tRNA(Pro) [cytosol] + 0.004 L-Glutaminyl-tRNA(Gln) [cytosol] + 0.002 L-Arginyl-tRNA(Arg) [cytosol] + 0.005 L-Seryl-tRNA(Ser) [cytosol] + 0.012 L-Threonyl-tRNA(Thr) [cytosol] + 0.009 L-Valyl-tRNA(Val) [cytosol] + 0.003 L-Tryptophanyl-tRNA(Trp) [cytosol] + 0.006 L-Tyrosyl-tRNA(Tyr) [cytosol] + 0.188 ATP [cytosol] => 0.008 TRNA(Met) [cytosol] + 0.001 L-Methionine [cytosol] + 0.001 Formate [cytosol] + 0.377 GDP [cytosol] + 0.565 Phosphate [cytosol] + 0.754 H+ [cytosol] + 0.02 TRNA(Ala) [cytosol] + 0.001 TRNA(Cys) [cytosol] + 0.002 TRNA(Asp) [cytosol] + 0.004 TRNA (Glu) [cytosol] + 0.018 TRNA(Phe) [cytosol] + 0.027 TRNA(Gly) [cytosol] + 0.003 TRNA(His) [cytosol] + 0.015 TRNA(Ile) [cytosol] + 0.005 TRNA(Lys) [cytosol] + 0.031 TRNA(Leu) [cytosol] + 0.009 TRNA Asn C10H17O10PR2 [cytosol] + 0.005 TRNA(Pro) [cytosol] + 0.004 TRNA(Gln) [cytosol] + 0.002 TRNA(Arg) [cytosol] + 0.005 TRNA(Ser) [cytosol] + 0.012 TRNA(Thr) [cytosol] + 0.009 TRNA(Val) [cytosol] + 0.003 TRNA(Trp) [cytosol] + 0.006 TRNA(Tyr) [cytosol] + 0.188 capacity pm_translation [cytosol] + 0.188 ADP [cytosol] + 0.0188 capacity pm_folding [cytosol] + macromolecule b0010 (P0AC98) [inner membrane]. production reaction for b0010 (µmol), no gene assigned.
- macromolecule b0010 (P0AC98) [inner membrane] + 15.84 fwd efficiency ACt2rpp_enzyme [cytosol] + 15.84 rev efficiency ACt2rpp_enzyme [cytosol] => 0.188 compartment density for im [inner membrane] + 0.188 compartment density for cell [cell]. ACt2rpp_enzyme concentration (µmol), encoded by satP.
- macromolecule b0010 (P0AC98) [inner membrane] + 15.84 fwd efficiency SUCCt2_2pp_iso1_enzyme [cytosol] => 0.188 compartment density for im [inner membrane] + 0.188 compartment density for cell [cell]. SUCCt2_2pp_iso1_enzyme concentration (µmol), encoded by satP.
- Glycine + TRNA(Gly) + ATP => Glycyl-tRNA(Gly) + AMP + Diphosphate + fwd efficiency GLYTRS_enzyme in the cytosol. Glycyl-tRNA synthetase (EC 6.1.1.14), encoded by glyS and glyQ.
- macromolecule b3559 (P00961) [cytosol] + macromolecule b3560 (P00960) [cytosol] + 19.8 fwd efficiency GLYTRS_enzyme [cytosol] => 0.992 compartment density for c [cytosol] + 0.992 compartment density for cell [cell]. GLYTRS_enzyme concentration (µmol), encoded by glyS and glyQ.
- 0.001 N-Formylmethionyl-tRNA + 1.277 GTP + 1.917 H2O + 0.07 L-Alanyl-tRNA(Ala) + 0.001 L-Cysteinyl-tRNA(Cys) + 0.055 L-Aspartyl-tRNA(Asp) + 0.05 L-Glutamyl-tRNA(Glu) + 0.015 L-Phenylalanyl-tRNA(Phe) + 0.047 Glycyl-tRNA(Gly) + 0.008 L-Histidyl-tRNA(His) + 0.044 L-Isoleucyl-tRNA(Ile) + 0.05 L-Lysine-tRNA (Lys) + 0.048 L-Leucyl-tRNA(Leu) + 0.015 L-Methionyl-tRNA (Met) + 0.026 L-Asparaginyl-tRNA(Asn) + 0.023 L-Prolyl-tRNA(Pro) + 0.037 L-Glutaminyl-tRNA(Gln) + 0.025 L-Arginyl-tRNA(Arg) + 0.025 L-Seryl-tRNA(Ser) + 0.044 L-Threonyl-tRNA(Thr) + 0.047 L-Valyl-tRNA(Val) + 0.001 L-Tryptophanyl-tRNA(Trp) + 0.007 L-Tyrosyl-tRNA(Tyr) + 0.638 ATP => 0.016 TRNA(Met) + 0.001 L-Methionine + 0.001 Formate + 1.277 GDP + 1.915 Phosphate + 2.554 H+ + 0.07 TRNA(Ala) + 0.001 TRNA(Cys) + 0.055 TRNA(Asp) + 0.05 TRNA (Glu) + 0.015 TRNA(Phe) + 0.047 TRNA(Gly) + 0.008 TRNA(His) + 0.044 TRNA(Ile) + 0.05 TRNA(Lys) + 0.048 TRNA(Leu) + 0.026 TRNA Asn C10H17O10PR2 + 0.023 TRNA(Pro) + 0.037 TRNA(Gln) + 0.025 TRNA(Arg) + 0.025 TRNA(Ser) + 0.044 TRNA(Thr) + 0.047 TRNA(Val) + 0.001 TRNA(Trp) + 0.007 TRNA(Tyr) + 0.638 capacity pm_translation + 0.638 ADP + 0.0638 capacity pm_folding + macromolecule b0014 (P0A6Y8) in the cytosol. production reaction for b0014 (µmol), no gene assigned.
- L-Histidine + TRNA(His) + ATP => L-Histidyl-tRNA(His) + AMP + Diphosphate + fwd efficiency HISTRS_enzyme in the cytosol. Histidyl-tRNA synthetase (EC 6.1.1.21), encoded by hisS.
- macromolecule b2514 (P60906) [cytosol] + 19.8 fwd efficiency HISTRS_enzyme [cytosol] => 0.424 compartment density for c [cytosol] + 0.424 compartment density for cell [cell]. HISTRS_enzyme concentration (µmol), encoded by hisS.
- 0.001 N-Formylmethionyl-tRNA + 0.753 GTP + 1.131 H2O + 0.027 L-Alanyl-tRNA(Ala) + 0.01 L-Cysteinyl-tRNA(Cys) + 0.02 L-Aspartyl-tRNA(Asp) + 0.031 L-Glutamyl-tRNA(Glu) + 0.017 L-Phenylalanyl-tRNA(Phe) + 0.053 Glycyl-tRNA(Gly) + 0.01 L-Histidyl-tRNA(His) + 0.013 L-Isoleucyl-tRNA(Ile) + 0.026 L-Lysine-tRNA (Lys) + 0.023 L-Leucyl-tRNA(Leu) + 0.007 L-Methionyl-tRNA (Met) + 0.008 L-Asparaginyl-tRNA(Asn) + 0.016 L-Prolyl-tRNA(Pro) + 0.023 L-Glutaminyl-tRNA(Gln) + 0.027 L-Arginyl-tRNA(Arg) + 0.012 L-Seryl-tRNA(Ser) + 0.018 L-Threonyl-tRNA(Thr) + 0.025 L-Valyl-tRNA(Val) + 0.01 L-Tyrosyl-tRNA(Tyr) + 0.002 Zinc + 0.376 ATP => 0.008 TRNA(Met) + 0.001 L-Methionine + 0.001 Formate + 0.753 GDP + 1.129 Phosphate + 1.506 H+ + 0.027 TRNA(Ala) + 0.01 TRNA(Cys) + 0.02 TRNA(Asp) + 0.031 TRNA (Glu) + 0.017 TRNA(Phe) + 0.053 TRNA(Gly) + 0.01 TRNA(His) + 0.013 TRNA(Ile) + 0.026 TRNA(Lys) + 0.023 TRNA(Leu) + 0.008 TRNA Asn C10H17O10PR2 + 0.016 TRNA(Pro) + 0.023 TRNA(Gln) + 0.027 TRNA(Arg) + 0.012 TRNA(Ser) + 0.018 TRNA(Thr) + 0.025 TRNA(Val) + 0.01 TRNA(Tyr) + 0.376 capacity pm_translation + 0.376 ADP + 0.0376 capacity pm_folding + macromolecule b0015 (P08622) in the cytosol. production reaction for b0015 (µmol), no gene assigned.
- L-Isoleucine + TRNA(Ile) + ATP => L-Isoleucyl-tRNA(Ile) + AMP + Diphosphate + fwd efficiency ILETRS_enzyme in the cytosol. Isoleucyl-tRNA synthetase (EC 6.1.1.5), encoded by ileS.
- macromolecule b0026 (P00956) [cytosol] + 19.8 fwd efficiency ILETRS_enzyme [cytosol] => 0.938 compartment density for c [cytosol] + 0.938 compartment density for cell [cell]. ILETRS_enzyme concentration (µmol), encoded by ileS.
- 0.001 N-Formylmethionyl-tRNA [cytosol] + 0.777 GTP [cytosol] + 1.167 H2O [cytosol] + 0.049 L-Alanyl-tRNA(Ala) [cytosol] + 0.003 L-Cysteinyl-tRNA(Cys) [cytosol] + 0.01 L-Aspartyl-tRNA(Asp) [cytosol] + 0.009 L-Glutamyl-tRNA(Glu) [cytosol] + 0.018 L-Phenylalanyl-tRNA(Phe) [cytosol] + 0.036 Glycyl-tRNA(Gly) [cytosol] + 0.008 L-Histidyl-tRNA(His) [cytosol] + 0.04 L-Isoleucyl-tRNA(Ile) [cytosol] + 0.011 L-Lysine-tRNA (Lys) [cytosol] + 0.064 L-Leucyl-tRNA(Leu) [cytosol] + 0.011 L-Methionyl-tRNA (Met) [cytosol] + 0.009 L-Asparaginyl-tRNA(Asn) [cytosol] + 0.015 L-Prolyl-tRNA(Pro) [cytosol] + 0.006 L-Glutaminyl-tRNA(Gln) [cytosol] + 0.014 L-Arginyl-tRNA(Arg) [cytosol] + 0.024 L-Seryl-tRNA(Ser) [cytosol] + 0.013 L-Threonyl-tRNA(Thr) [cytosol] + 0.032 L-Valyl-tRNA(Val) [cytosol] + 0.008 L-Tryptophanyl-tRNA(Trp) [cytosol] + 0.008 L-Tyrosyl-tRNA(Tyr) [cytosol] + 0.388 ATP [cytosol] => 0.012 TRNA(Met) [cytosol] + 0.001 L-Methionine [cytosol] + 0.001 Formate [cytosol] + 0.777 GDP [cytosol] + 1.165 Phosphate [cytosol] + 1.554 H+ [cytosol] + 0.049 TRNA(Ala) [cytosol] + 0.003 TRNA(Cys) [cytosol] + 0.01 TRNA(Asp) [cytosol] + 0.009 TRNA (Glu) [cytosol] + 0.018 TRNA(Phe) [cytosol] + 0.036 TRNA(Gly) [cytosol] + 0.008 TRNA(His) [cytosol] + 0.04 TRNA(Ile) [cytosol] + 0.011 TRNA(Lys) [cytosol] + 0.064 TRNA(Leu) [cytosol] + 0.009 TRNA Asn C10H17O10PR2 [cytosol] + 0.015 TRNA(Pro) [cytosol] + 0.006 TRNA(Gln) [cytosol] + 0.014 TRNA(Arg) [cytosol] + 0.024 TRNA(Ser) [cytosol] + 0.013 TRNA(Thr) [cytosol] + 0.032 TRNA(Val) [cytosol] + 0.008 TRNA(Trp) [cytosol] + 0.008 TRNA(Tyr) [cytosol] + 0.388 capacity pm_translation [cytosol] + 0.388 ADP [cytosol] + 0.0388 capacity pm_folding [cytosol] + macromolecule b0019 (P13738) [inner membrane]. production reaction for b0019 (µmol), no gene assigned.
- 2 macromolecule b0019 (P13738) [inner membrane] + 15.84 fwd efficiency NAt3_2pp_enzyme [cytosol] => 0.776 compartment density for im [inner membrane] + 0.776 compartment density for cell [cell]. NAt3_2pp_enzyme concentration (µmol), encoded by nhaA.
- L-Leucine + TRNA(Leu) + ATP => L-Leucyl-tRNA(Leu) + AMP + Diphosphate + fwd efficiency LEUTRS_enzyme in the cytosol. Leucyl-tRNA synthetase (EC 6.1.1.4), encoded by leuS.
- macromolecule b0642 (P07813) [cytosol] + 19.8 fwd efficiency LEUTRS_enzyme [cytosol] => 0.86 compartment density for c [cytosol] + 0.86 compartment density for cell [cell]. LEUTRS_enzyme concentration (µmol), encoded by leuS.
- 0.001 N-Formylmethionyl-tRNA + 0.175 GTP + 0.264 H2O + 0.019 L-Alanyl-tRNA(Ala) + 0.002 L-Aspartyl-tRNA(Asp) + 0.003 L-Glutamyl-tRNA(Glu) + 0.002 L-Phenylalanyl-tRNA(Phe) + 0.002 Glycyl-tRNA(Gly) + 0.003 L-Histidyl-tRNA(His) + 0.007 L-Isoleucyl-tRNA(Ile) + 0.014 L-Lysine-tRNA (Lys) + 0.003 L-Leucyl-tRNA(Leu) + 0.004 L-Methionyl-tRNA (Met) + 0.006 L-Asparaginyl-tRNA(Asn) + 0.001 L-Prolyl-tRNA(Pro) + 0.005 L-Glutaminyl-tRNA(Gln) + 0.007 L-Arginyl-tRNA(Arg) + 0.004 L-Seryl-tRNA(Ser) + 0.002 L-Threonyl-tRNA(Thr) + 0.002 L-Valyl-tRNA(Val) + 0.001 L-Tyrosyl-tRNA(Tyr) + 0.087 ATP => 0.005 TRNA(Met) + 0.001 L-Methionine + 0.001 Formate + 0.175 GDP + 0.262 Phosphate + 0.35 H+ + 0.019 TRNA(Ala) + 0.002 TRNA(Asp) + 0.003 TRNA (Glu) + 0.002 TRNA(Phe) + 0.002 TRNA(Gly) + 0.003 TRNA(His) + 0.007 TRNA(Ile) + 0.014 TRNA(Lys) + 0.003 TRNA(Leu) + 0.006 TRNA Asn C10H17O10PR2 + 0.001 TRNA(Pro) + 0.005 TRNA(Gln) + 0.007 TRNA(Arg) + 0.004 TRNA(Ser) + 0.002 TRNA(Thr) + 0.002 TRNA(Val) + 0.001 TRNA(Tyr) + 0.087 capacity pm_translation + 0.087 ADP + 0.0087 capacity pm_folding + macromolecule b0023 (P0A7U7) in the cytosol. production reaction for b0023 (µmol), no gene assigned.
- L-Lysine + TRNA(Lys) + ATP => L-Lysine-tRNA (Lys) + AMP + Diphosphate + fwd efficiency LYSTRS_iso1_enzyme in the cytosol. Lysyl-tRNA synthetase (iso1), encoded by lysS.